1196178.3 (emmamglass/PATHGENN): Glycerolipid metabolism
Organism: Listeria monocytogenes serotype 1/2a str. 98-2035
8 reactions and 18 genes.
The model file names no subsystems; reactions are grouped by the subsystem or pathway that their identifiers have in BiGG, VMH, KEGG or MetaCyc, so a group may be only a fragment of its pathway.
Identifiers like orn:DV701_17895 are KEGG genes, often of other species, which seem to stand in for this genome's matching genes.

- Diglucosyl-diacylglycerol + Phosphatidylglycerol ⇌ Glycerophosphoglycoglycerolipid + 1,2-Diacyl-sn-glycerol in the cytosol. Phosphatidylglycerol:Membrane-Derived-Oligosaccharide-D-Glucose Glycerophosphotransferase (EC 2.7.8.20), encoded by orn:DV701_17895 or coh:EAV92_22245 or lmo:lmo0927.
- 1,2-Diacyl-sn-glycerol + ATP ⇌ 1,2-diacyl-sn-glycerol 3-phosphate + ADP + H+ in the cytosol. ATP:1,2-diacylglycerol 3-phosphotransferase (EC 2.7.1.107), encoded by apr:Apre_0330 or bcy:Bcer98_0300 or bmur:ABE28_001040 or lmo:lmo1753.
- UDP-glucose + 1,2-Diacyl-sn-glycerol ⇌ Glcbeta1->3acyl2Gro + UDP in the cytosol. UDPglucose:1,2-diacylglycerol 3-D-glucosyltransferase (EC 2.4.1.157, 2.4.1.336), encoded by gob:Gobs_4704.
- H2O + 1,2-Diacyl-sn-glycerol ⇌ Carboxylic acid + H+ + Glyceride in the cytosol. Diacylglycerol Acylhydrolase (EC 3.1.1.3, 3.1.1.79), encoded by rhs:A3Q41_00942.
- Glyceride + H2O ⇌ Carboxylic acid + H+ + Glycerol in the cytosol. Monoacylglycerol Acylhydrolase (EC 3.1.1.23, 3.1.1.79), encoded by ttz:FHG85_12130 or spik:EXU85_12640 or thb:N186_08475 or rhs:A3Q41_01757 or nwa:Nwat_1245.
- ATP + Glycerol ⇌ ADP + H+ + Glycerol-3-phosphate in the cytosol. ATP:glycerol 3-phosphotransferase (EC 2.7.1.30), encoded by lmo:lmo1538 or lmn:LM5578_1116.
- NAD + Glycerol ⇌ NADH + H+ + Glycerone in the cytosol. Glycerol:Nad+ 2-Oxidoreductase (EC 1.1.1.6), encoded by tfr:BR63_18785 or lmo:lmo0344.
- Triglyceride + H2O ⇌ 1,2-Diacyl-sn-glycerol + Fatty acid + H+ in the cytosol. Triacylglycerol acylhydrolase (EC 3.1.1.3), encoded by rhs:A3Q41_00942.

Genes: apr:Apre_0330, bcy:Bcer98_0300, bmur:ABE28_001040, lmo:lmo1753, lmo:lmo1538, lmn:LM5578_1116, ttz:FHG85_12130, spik:EXU85_12640, thb:N186_08475, rhs:A3Q41_01757, nwa:Nwat_1245, orn:DV701_17895, coh:EAV92_22245, lmo:lmo0927, tfr:BR63_18785, lmo:lmo0344, gob:Gobs_4704, rhs:A3Q41_00942